De Novo Triacylglycerol Biosynthesis TG(19:0/21:0/a-13:0) (SMP0101625, PW102665)

Organism: Mus musculus
Category: Metabolic
Propagated by homology from PW034315

Description:
A triglyceride (TG, triacylglycerol, TAG, or triacylglyceride) is an ester derived from glycerol and three fatty acids. Triglycerides are the main constituents of body fat in humans and other animals, as well as vegetable fat. They are also present in the blood to enable the bidirectional transference of adipose fat and blood glucose from the liver, and are a major component of human skin oils (Wikipedia). De novo biosynthesis of triglycerides is also known as the phosphatidic acid pathway, and it is mainly associated with the liver and adipose tissue. All membrane-localized enzymes are coloured dark green in the image. First, dihydroxyacetone phosphate (or glycerone phosphate) from glycolysis is used by the cytosolic enzyme glycerol-3-phosphate dehydrogenase [NAD(+)] to synthesize sn-glycerol 3-phosphate. Second, the mitochondrial outer membrane enzyme glycerol-3-phosphate acyltransferase esterifies an acyl-group to the sn-1 position of sn-glycerol 3-phosphate to form 1-acyl-sn-glycerol 3-phosphate (lysophosphatidic acid or LPA). The next three steps are localized to the endoplasmic reticulum membrane. The enzyme 1-acyl-sn-glycerol-3-phosphate acyltransferase converts LPA into phosphatidic acid (1,2-diacyl-sn-glycerol 3-phosphate) by esterifying an acyl-group to the sn-2 position of the glycerol backbone. Next, magnesium-dependent phosphatidate phosphatase catalyzes the conversion of phosphatidic acid into diacylglycerol. Last, the enzyme diacylglycerol O-acyltransferase synthesizes triacylglycerol from diacylglycerol and a fatty acyl-CoA.

Reactions:
1. NADH + Dihydroxyacetone phosphate + Hydrogen Ion => NAD + Glycerol 3-phosphate; catalyst: Glycerol-3-phosphate dehydrogenase [NAD(+)], cytoplasmic (Gpd1)
2. Nonadecanoyl-CoA + Glycerol 3-phosphate => Coenzyme A + LPA(19:0/0:0); catalyst: Glycerol-3-phosphate acyltransferase 1, mitochondrial (Gpam)
3. Transport: LPA(19:0/0:0) [Mitochondrial Outer Membrane] => LPA(19:0/0:0) [Endoplasmic Reticulum Membrane]
4. Heneicosanoyl-CoA + LPA(19:0/0:0) => Coenzyme A + PA(19:0/21:0); catalyst: 1-acyl-sn-glycerol-3-phosphate acyltransferase beta (Agpat2)
5. Water + PA(19:0/21:0) => DG(19:0/21:0/0:0) + Phosphate; catalyst: Phosphatidate phosphatase LPIN1 (Lpin1)
6. Anteisotridecanoyl-CoA + DG(19:0/21:0/0:0) => Coenzyme A + TG(19:0/21:0/a-13:0); catalyst: Diacylglycerol O-acyltransferase 1 (Dgat1)

Linked pathways:
Glycolysis via Dihydroxyacetone phosphate

Proteins:
Diacylglycerol O-acyltransferase 1 (Dgat1, Q9Z2A7); Glycerol-3-phosphate acyltransferase 1, mitochondrial (Gpam, Q61586); Phosphatidate phosphatase LPIN1 (Lpin1, Q91ZP3); 1-acyl-sn-glycerol-3-phosphate acyltransferase beta (Agpat2, Q8K3K7); Glycerol-3-phosphate dehydrogenase [NAD(+)], cytoplasmic (Gpd1, P13707)

Metabolites:
Anteisotridecanoyl-CoA; Coenzyme A; DG(19:0/21:0/0:0); Dihydroxyacetone phosphate; Glycerol 3-phosphate; Heneicosanoyl-CoA; Hydrogen Ion; LPA(19:0/0:0); NAD; NADH; Nonadecanoyl-CoA; PA(19:0/21:0); Phosphate; TG(19:0/21:0/a-13:0); Water

References:
PMID 8944226